One subsystem of 158879.11 (emmamglass/PATHGENN), a genome-scale metabolic model of Staphylococcus aureus subsp. aureus N315: 17 reactions and 15 genes.
The model file names no subsystems; reactions are grouped by the subsystem or pathway that their identifiers have in BiGG, VMH, KEGG or MetaCyc, so a group may be only a fragment of its pathway.
Identifiers like sau:SA0667 are KEGG genes, often of other species, which seem to stand in for this genome's matching genes.

- 2-amino-4-oxo-4,7-dihydro-3H-pyrrolo[2,3-d]pyrimidine-5-carboxylate + ATP + NH3 → 7-Cyano-7-deazaguanine + H2O + ADP + Phosphate + H+ in the cytosol. 7-carboxy-7-carbaguanine:ammonia ligase (ADP-forming) (EC 6.3.4.20), encoded by sau:SA0667.
- H2O + GTP → Formamidopyrimidine nucleoside triphosphate + H+ in the cytosol. Gtp 8,9-Hydrolase (EC 3.5.4.16), encoded by gsa:FOC50_08435 or sau:SA0524.
- H2O + Formamidopyrimidine nucleoside triphosphate ⇌ 2,5-Diaminopyrimidine nucleoside triphosphate + Formate + H+ in the cytosol. Formamidopyrimidine Nucleoside Triphosphate Amidohydrolase (EC 3.5.4.16), encoded by gsa:FOC50_08435 or sau:SA0524.
- 2,5-Diaminopyrimidine nucleoside triphosphate ⇌ 2,5-Diamino-6-(5'-triphosphoryl-3',4'-trihydroxy-2'-oxopentyl)- amino-4-oxopyrimidine in the cytosol. 2,5-Diaminopyrimidine Nucleoside Triphosphate Mutase (EC 3.5.4.16), encoded by gsa:FOC50_08435 or sau:SA0524.
- 2,5-Diamino-6-(5'-triphosphoryl-3',4'-trihydroxy-2'-oxopentyl)- amino-4-oxopyrimidine → H2O + 7,8-Dihydroneopterin 3'-triphosphate in the cytosol. 2-Amino-4-Hydroxy-6-(Erythro-1,2,3-Trihydroxypropyl) Dihydropteridine Triphosphate Hydrolase (EC 3.5.4.16), encoded by gsa:FOC50_08435 or sau:SA0524.
- 7,8-Dihydroneopterin 3'-triphosphate + 3 H2O → Dihydroneopterin + 3 Phosphate + 2 H+ in the cytosol. 2-Amino-4-Hydroxy-6-(Erythro-1,2,3-Trihydroxypropyl) Dihydropteridine Triphosphate Phosphohydrolase (Alkaline Optimum) (EC 3.1.3.1), encoded by llm:llmg_1854 or sau:SA2420.
- Dihydroneopterin ⇌ Glycolaldehyde + 6-hydroxymethyl dihydropterin in the cytosol. Dihydroneopterin Aldolase (EC 4.1.2.25), encoded by sau:SA0473.
- 6-hydroxymethyl dihydropterin + ATP ⇌ 2-Amino-4-hydroxy-6-hydroxymethyl-7-8-dihydropteridinediphosphate + AMP + 2 H+ in the cytosol. 2-amino-4-hydroxy-6-hydroxymethyldihydropteridine diphosphokinase (EC 2.7.6.3), encoded by sau:SA0474.
- ABEE + 2-Amino-4-hydroxy-6-hydroxymethyl-7-8-dihydropteridinediphosphate → PPi + Dihydropteroate in the cytosol. (2-amino-4-hydroxy-7,8-dihydropteridin-6-yl)methyl-diphosphate:4-aminobenzoate 2-amino-4-hydroxydihydropteridine-6-methenyltransferase (EC 2.5.1.15), encoded by sau:SA0472.
- Dihydropteroate + ATP + L-Glutamate → Dihydrofolate + ADP + Phosphate + H+ in the cytosol. 7,8-dihydrofolate synthetase (EC 6.3.2.12, 6.3.2.17), encoded by sau:SA1487.
- ABEE + 6-hydroxymethyl dihydropterin ⇌ H2O + Dihydropteroate in the cytosol. 2-Amino-4-hydroxy-6-hydroxymethyl-7,8-dihydropteridine:4- (EC 2.5.1.15), encoded by sau:SA0472.
- H2O + 7,8-Dihydroneopterin 3'-triphosphate → Dihydroneopterin phosphate + PPi + H+ in the cytosol. Dihydroneopterin triphosphate pyrophosphatase (EC 3.6.1.-, 3.6.1.67), encoded by hpaz:K756_02040.
- 7,8-Dihydroneopterin 3'-triphosphate ⇌ Triphosphate + 6-Pyruvoyltetrahydropterin in the cytosol. 2-Amino-4-Hydroxy-6-(Erythro-1,2,3-Trihydroxypropyl) Dihydropteridine Triphosphate Lyase (EC 4.2.3.12), encoded by sau:SA0666.
- H2O + 7,8-Dihydroneopterin 3'-triphosphate ⇌ 2-amino-4-oxo-3,4,5,6,7,8-hexahydropteridine-6-carboxylate + H+ + Acetaldehyde + Triphosphate in the cytosol. 7,8-Dihydroneopterin 3'-Triphosphate Acetaldehyde-Lyase (6-Carboxy-5,6,7,8-Tetrahydropterin And Triphosphate-Forming) (EC 4.1.2.50), encoded by sau:SA0666.
- L-Glutamine + Chorismate ⇌ ADC + L-Glutamate in the cytosol. Aminodeoxychorismate Synthase (EC 2.6.1.85), encoded by sau:SA0668 or sau:SA0669.
- ADC → Pyruvate + H+ + ABEE in the cytosol. Aminodeoxychorismate Lyase (EC 4.1.3.38), encoded by sau:SA0670.
- H2O + GTP → 8-amino-2,12,12-trihydroxy-4,4a,5a,6,9,10,11,11a,12,12a-decahydro-[1,3,2]dioxaphosphinino[4',5':5,6]pyrano[3,2-g]pteridine 2-oxide + PPi + H+ in the cytosol. Molybdenum Cofactor Biosynthesis Protein 1 (EC 4.1.99.18), encoded by sau:SA2063.

Subsystem: Folate biosynthesis